Heme Biosynthesis in Mus musculus
Subsystem of RAW264_7 (rutaolta/scientific_python), a genome-scale metabolic model of Mus musculus. It holds 9 reactions and 7 genes.

1. 5 Aminolevulinate mitochondrial transport (5AOPtm)
   5-Amino-4-oxopentanoate [cytoplasm] <=> 5-Amino-4-oxopentanoate [mitochondrion]

2. Porphobilinogen synthase (PPBNGS), EC 4.2.1.24
   2 5-Amino-4-oxopentanoate => 2 H2O + H+ + Porphobilinogen  (cytoplasm)
   Genes: (Alad) or (Alad)

3. Hydroxymethylbilane synthase (HMBS), EC 2.5.1.61, 4.3.1.8
   H2O + 4 Porphobilinogen => Hydroxymethylbilane + 4 Ammonium  (cytoplasm)
   Genes: Hmbs

4. Uroporphyrinogen-III synthase (UPP3S), EC 4.2.1.75
   Hydroxymethylbilane => H2O + Uroporphyrinogen III  (cytoplasm)
   Genes: Uros

5. Uroporphyrinogen decarboxylase (uroporphyrinogen III) (UPPDC1), EC 4.1.1.37
   4 H+ + Uroporphyrinogen III => 4 CO2 + Coproporphyrinogen III  (cytoplasm)
   Genes: Urod

6. Coproporphyrinogen oxidase (O2 required) (CPPPGO), EC 1.3.3.3
   Coproporphyrinogen III + 2 H+ + O2 => 2 CO2 + 2 H2O + Protoporphyrinogen IX  (cytoplasm)
   Genes: Cpox

7. Protoporphyrinogen IX mitochondrial transport (PPPG9tm)
   Protoporphyrinogen IX [cytoplasm] <=> Protoporphyrinogen IX [mitochondrion]

8. Protoporphyrinogen oxidase  mitochondrial (PPPGOm), EC 1.3.3.4
   3 O2 + 2 Protoporphyrinogen IX => 6 H2O + 2 Protoporphyrin  (mitochondrion)
   Genes: Ppox

9. Ferrochelatase  mitochondrial (FCLTm), EC 4.99.1.1
   Fe2+ + Protoporphyrin => 2 H+ + Protoheme  (mitochondrion)
   Genes: (Fech) or (Fech)

Genes: Cpox, Fech, Hmbs, Alad, Ppox, Uros, Urod